1232438.0 (lanl/friendlyNets): Porphyrin and chlorophyll metabolism
Organism: Clostridiales bacterium VE202-01
32 reactions and 25 genes.
The model file names no subsystems; reactions are grouped by the subsystem or pathway that their identifiers have in BiGG, VMH, KEGG or MetaCyc, so a group may be only a fragment of its pathway.

1. S-Adenosyl-L-methionine:precorrin-4 C20-methyltransferase, EC 2.1.1.130
   Precorrin 2 + S-Adenosyl-L-methionine ⇌ Precorrin 3A + S-Adenosyl-homocysteine + H+  (cytosol)
   Genes: MCX7951642.1

2. cobalt-precorrin-4 methyltransferase, EC 2.1.1.133
   S-Adenosyl-L-methionine + Cobalt-precorrin 4 ⇌ S-Adenosyl-homocysteine + Cobalt-precorrin 5 + H+  (cytosol)
   Genes: MCX7951643.1

3. S-adenosyl-L-methionine:cobalt-precorrin-5B (C1)-methyltransferase, EC 2.1.1.195
   S-Adenosyl-L-methionine + Cobalt-precorrin 5B ⇌ Cobalt-precorrin 6 + S-Adenosyl-homocysteine + H+  (cytosol)
   Genes: MCX7951639.1

4. precorrin-3B C17-methyltransferase, EC 2.1.1.131
   Cobalt-precorrin 3 + S-Adenosyl-L-methionine ⇌ S-Adenosyl-homocysteine + Cobalt-precorrin 4  (cytosol)
   Genes: MCX7951645.1

5. cobalt-precorrin 5A acylhydrolase, EC 3.7.1.12
   H2O + Cobalt-precorrin 5 ⇌ Cobalt-precorrin 5B + Acetaldehyde  (cytosol)
   Genes: MCX7951644.1

6. ATP:cob(I)yrinic acid-a,c-diamide Cobeta-adenosyltransferase, EC 2.5.1.17
   Cob(I)yrinate diamide + ATP + H+ → Triphosphate + Adenosyl cobyrinate diamide  (cytosol)
   Genes: MCX7952003.1

7. adenosylcobyric acid synthase (glutamine-hydrolysing), EC 6.3.5.10
   4 H2O + 4 ATP + 4 L-Glutamine + Adenosyl cobyrinate diamide → 4 ADP + 4 Phosphate + 4 L-Glutamate + 4 H+ + Adenosylcobyric acid  (cytosol)
   Genes: MCX7951632.1

8. L-Glutamate:tRNA(Glu) ligase (AMP-forming), EC 6.1.1.17, 6.1.1.24
   tRNA-Glu + ATP + L-Glutamate → L-Glutamyl-tRNA-Glu + PPi + AMP + H+  (cytosol)
   Genes: MCX7951531.1 or MCX7951531.1

9. L-glutamate-semialdehyde: NADP+ oxidoreductase(L-glutamyl-tRNA(Glu)-forming), EC 1.2.1.70
   NADPH + H+ + L-Glutamyl-tRNA-Glu ⇌ NADP + L-Glutamate1-semialdehyde + tRNA-Glu  (cytosol)
   Genes: MCX7951647.1

10. (S)-4-Amino-5-oxopentanoate 4,5-aminomutase, EC 5.4.3.8
   5-Aminolevulinate ⇌ L-Glutamate1-semialdehyde  (cytosol)
   Genes: MCX7951652.1

11. adenosylcobyric acid:(R)-1-aminopropan-2-yl phosphate ligase, EC 6.3.1.10
   (R)-1-Aminopropan-2-yl phosphate + Adenosylcobyric acid + ATP → Adenosyl cobinamide phosphate + ADP + Phosphate + H+  (cytosol)
   Genes: MCX7951633.1

12. Adenosyl cobinamide phosphate guanyltransferase, EC 2.7.7.62
   GTP + Adenosyl cobinamide phosphate → Adenosylcobinamide-GDP + PPi + H+  (cytosol)
   Genes: MCX7951626.1

13. Adenosylcobalamin 5'-phosphate synthase, EC 2.7.8.26
   alpha-Ribazole + Adenosylcobinamide-GDP ⇌ Calomide + H+ + GMP  (cytosol)
   Genes: MCX7951627.1

14. adenosylcobyric acid:(R)-1-aminopropan-2-ol ligase (ADP-forming), EC 6.3.1.10
   1-Aminopropan-2-ol + ATP + Adenosylcobyric acid → ADP + Phosphate + H+ + Adenosyl cobinamide  (cytosol)
   Genes: MCX7951633.1

15. Adenosyl cobinamide kinase, EC 2.7.1.156
   Adenosyl cobinamide + ATP → ADP + H+ + Adenosyl cobinamide phosphate  (cytosol)
   Genes: MCX7951626.1

16. rxn04413, EC 2.7.1.156
   GTP + Adenosyl cobinamide → GDP + H+ + Adenosyl cobinamide phosphate  (cytosol)
   Genes: MCX7951626.1

17. 5-aminolevulinate hydro-lyase (adding 5-aminolevulinate and cyclizing; porphobilinogen-forming), EC 4.2.1.24
   2 5-Aminolevulinate → 2 H2O + H+ + Porphobilinogen  (cytosol)
   Genes: MCX7951651.1

18. porphobilinogen:(4-[2-carboxyethyl]-3-[carboxymethyl]pyrrol-2-yl)methyltransferase (hydrolysing), EC 2.5.1.61, 4.3.1.8
   4 Porphobilinogen + H2O → Hydroxymethylbilane + 4 NH3  (cytosol)
   Genes: MCX7951649.1

19. Hydroxymethylbilane hydro-lyase(cyclizing), EC 4.2.1.75
   Hydroxymethylbilane ⇌ UroporphyrinogenIII + H2O  (cytosol)
   Genes: MCX7951650.1

20. precorrin-8X methylmutase, EC 5.4.1.2, 5.4.99.60
   Cobalt-precorrin 8 + 2 H+ ⇌ Cobyrinate  (cytosol)
   Genes: MCX7951638.1

21. cobyrinate:L-glutamine amido-ligase (ADP-forming), EC 6.3.5.11
   2 H2O + 2 ATP + 2 L-Glutamine + Cobyrinate → Cob(II)yrinate diamide + 2 ADP + 2 Phosphate + 2 L-Glutamate + 2 H+  (cytosol)
   Genes: MCX7951636.1

22. S-Adenosyl-L-methionine:1-precorrin-6Y C5,15-methyltransferase (C-12-decarboxylating), EC 2.1.1.132
   Precorrin 6B + 2 S-Adenosyl-L-methionine → Precorrin 8 + CO2 + 2 S-Adenosyl-homocysteine + 2 H+  (cytosol)
   Genes: MCX7951641.1

23. ATP:cobinamide Cobeta-adenosyltransferase, EC 2.5.1.17
   Cobinamide + ATP + H+ → Triphosphate + Adenosyl cobinamide  (cytosol)
   Genes: MCX7952003.1

24. ATP:cob(I)alamin Co-beta-adenosyltransferase, EC 2.5.1.17
   Cbl + ATP → Calomide + Triphosphate  (cytosol)
   Genes: MCX7952003.1

25. ATP:L-threonine O-phosphotransferase, EC 2.7.1.-, 2.7.1.177
   ATP + L-Threonine → ADP + H+ + L-Threonine phosphate  (cytosol)
   Genes: MCX7951635.1

26. L-threonine-O-3-phosphate carboxy-lyase, EC 4.1.1.81
   L-Threonine phosphate + H+ → CO2 + (R)-1-Aminopropan-2-yl phosphate  (cytosol)
   Genes: MCX7951634.1

27. Nicotinate-nucleotide:dimethylbenzimidazole phospho-D-ribosyltransferase, EC 2.4.2.21
   Dimethylbenzimidazole + Nicotinate ribonucleotide ⇌ H+ + Niacin + alpha-Ribazole 5'-phosphate  (cytosol)
   Genes: MCX7951625.1

28. alpha-ribazole 5-phosphate phosphatase, EC 3.1.3.73
   alpha-Ribazole 5'-phosphate + H2O → alpha-Ribazole + Phosphate  (cytosol)
   Genes: MCX7951628.1

29. precorrin-6Y:NADP+ oxidoreductase, EC 1.3.1.54
   NADP + Precorrin 6B ⇌ Precorrin 6A + NADPH + H+  (cytosol)
   Genes: MCX7951646.1

30. S-Adenosyl-L-methionine:uroporphyrin-III C-methyltransferase, EC 1.3.1.76
   NAD + Precorrin 2 → NADH + 2 H+ + Sirohydrochlorin  (cytosol)

31. sirohydrochlorin cobalt-lyase, EC 4.99.1.3
   Co2+ + Sirohydrochlorin ⇌ Cobalt-precorrin 2 + 2 H+  (cytosol)
   Genes: MCX7951637.1

32. S-Adenosyl-L-methionine:uroporphyrin-III C-methyltransferase, EC 4.99.1.4
   Sirohydrochlorin + Fe2+ → 2 H+ + Siroheme  (cytosol)